molybdopterin biosynthesis in an organism or community that the file does not name
Subsystem of C_difficile_630 (cumbof/muODE), a genome-scale metabolic model of an organism or community that the file does not name. It holds 3 reactions and 4 genes.

- H2O + GTP -> PPi + H+ + 8-amino-2,12,12-trihydroxy-4,4a,5a,6,9,10,11,11a,12,12a-decahydro-[1,3,2]dioxaphosphinino[4',5':5,6]pyrano[3,2-g]pteridine 2-oxide in the cytosol. GTP 8,9-lyase (cyclic pyranopterin monophosphate-forming) (EC 4.1.99.22), encoded by NC_009089_1_1770.
- L-Cysteine + a [ThiI sulfur-carrier protein]-L-cysteine -> L-Alanine + a ThiI persulfide in the cytosol. RXN-9787 (EC 2.8.1.7), encoded by NC_009089_1_1315 or NC_009089_1_3807 or NC_009089_1_769.
- 2 Reducedferredoxin + a ThiI persulfide + Adenylated-ThiS-Proteins -> AMP + 2 Oxidizedferredoxin + a [ThiI sulfur-carrier protein]-L-cysteine + C-terminal Gly-NH-CH(2)-C(O)SH residue in the cytosol. RXN-9788 (EC 2.8.1.7), encoded by NC_009089_1_1315 or NC_009089_1_3807 or NC_009089_1_769.